Cardiolipin Biosynthesis CL(i-13:0/i-12:0/i-18:0/i-19:0) (SMP0057112, PW058033)

Organism: Homo sapiens
Category: Disease

Description
Cardiolipin (CL) is an important component of the inner mitochondrial membrane where it constitutes about 20% of the total lipid composition. It is essential for the optimal function of numerous enzymes that are involved in mitochondrial energy metabolism. (Wikipedia) Cardiolipin biosynthesis occurs mainly in the mitochondria, but there also exists an alternative synthesis route for CDP-diacylglycerol that takes place in the endoplasmic reticulum. This second route may supplement this pathway. All membrane-localized enzymes are coloured dark green in the image. First, dihydroxyacetone phosphate (or glycerone phosphate) from glycolysis is used by the cytosolic enzyme glycerol-3-phosphate dehydrogenase [NAD(+)] to synthesize sn-glycerol 3-phosphate. Second, the mitochondrial outer membrane enzyme glycerol-3-phosphate acyltransferase esterifies an acyl-group to the sn-1 position of sn-glycerol 3-phosphate to form 1-acyl-sn-glycerol 3-phosphate (lysophosphatidic acid or LPA). Third, the enzyme 1-acyl-sn-glycerol-3-phosphate acyltransferase converts LPA into phosphatidic acid (PA or 1,2-diacyl-sn-glycerol 3-phosphate) by esterifying an acyl-group to the sn-2 position of the glycerol backbone. PA is then transferred to the inner mitochondrial membrane to continue cardiolipin synthesis. Fourth, magnesium-dependent phosphatidate cytidylyltransferase catalyzes the conversion of PA into CDP-diacylglycerol. Fifth, CDP-diacylglycerol--glycerol-3-phosphate 3-phosphatidyltransferase synthesizes phosphatidylglycerophosphate (PGP). Sixth, phosphatidylglycerophosphatase and protein-tyrosine phosphatase dephosphorylates PGP to form phosphatidylglycerol (PG). Last, cardiolipin synthase catalyzes the synthesis of cardiolipin by transferring a phosphatidyl group from a second CDP-diacylglycerol to PG. It requires a divalent metal cation cofactor. Newly synthesized cardiolipins undergo remodeling, a process carried out by the enzyme tafazzin. A mutated tafazzin gene disrupts this post-synthetic remodeling and causes Barth syndrome (BTHS), an X-linked human disease (PMID: 16973164). BTHS patients seem to lack acyl specificity and consequently, many potential cardiolipin species can exist (PMID: 16226238).

Proteins
Phosphatidate cytidylyltransferase 2 (CDS2, O95674); Cardiolipin synthase (CRLS1, Q9UJA2); CDP-diacylglycerol--glycerol-3-phosphate 3-phosphatidyltransferase, mitochondrial (PGS1, Q32NB8); Glycerol-3-phosphate acyltransferase 1, mitochondrial (GPAM, Q9HCL2); Glycerol-3-phosphate dehydrogenase [NAD(+)], cytoplasmic (GPD1, P21695); Phosphatidylglycerophosphatase and protein-tyrosine phosphatase 1 (PTPMT1, Q8WUK0); 1-acyl-sn-glycerol-3-phosphate acyltransferase epsilon (AGPAT5, Q9NUQ2)

Metabolites
CDP-DG(i-13:0/i-12:0); CDP-DG(i-18:0/i-19:0); CL(i-13:0/i-12:0/i-18:0/i-19:0); Coenzyme A; Cytidine monophosphate; Cytidine triphosphate; Dihydroxyacetone phosphate; Glycerol 3-phosphate; Hydrogen Ion; Isododecanoyl-CoA; Isotridecanoyl-CoA; LPA(i-13:0/0:0); NAD; NADH; PA(i-13:0/i-12:0); PG(i-13:0/i-12:0); PGP(i-13:0/i-12:0); Phosphate; Pyrophosphate; Water

Reactions
1. NADH + Dihydroxyacetone phosphate + Hydrogen Ion => NAD + Glycerol 3-phosphate; enzyme: Glycerol-3-phosphate dehydrogenase [NAD(+)], cytoplasmic (GPD1)
2. Isotridecanoyl-CoA + Glycerol 3-phosphate => Coenzyme A + LPA(i-13:0/0:0); enzyme: Glycerol-3-phosphate acyltransferase 1, mitochondrial (GPAM)
3. LPA(i-13:0/0:0) + Isododecanoyl-CoA => Coenzyme A + PA(i-13:0/i-12:0); enzyme: 1-acyl-sn-glycerol-3-phosphate acyltransferase epsilon (AGPAT5)
4. Cytidine triphosphate + PA(i-13:0/i-12:0) => CDP-DG(i-13:0/i-12:0) + Pyrophosphate; enzyme: Phosphatidate cytidylyltransferase 2 (CDS2); EC 2.7.7.41
5. CDP-DG(i-13:0/i-12:0) + Glycerol 3-phosphate => Cytidine monophosphate + PGP(i-13:0/i-12:0); enzyme: CDP-diacylglycerol--glycerol-3-phosphate 3-phosphatidyltransferase, mitochondrial (PGS1); EC 2.7.8.5
6. Water + PGP(i-13:0/i-12:0) => PG(i-13:0/i-12:0) + Phosphate; enzyme: Phosphatidylglycerophosphatase and protein-tyrosine phosphatase 1 (PTPMT1)
7. PG(i-13:0/i-12:0) + CDP-DG(i-18:0/i-19:0) => Cytidine monophosphate + CL(i-13:0/i-12:0/i-18:0/i-19:0); enzyme: Cardiolipin synthase (CRLS1)

Linked pathways
Glycolysis via Dihydroxyacetone phosphate

References
PMID 16678169, PMID 21173190, PMID 22409430, PMID 18238778, PMID 16460752, PMID 24549054, PMID 7772607, PMID 14702039, PMID 17974005